Organism: Escherichia coli (strain 55989 / EAEC)
Category: Metabolite Pathway / Metabolic
Propagated by homology from SMP0631168

## Description
Phospholipids are membrane components in E. coli. The major phospholipids of E. coli are phosphatidylethanolamine, phosphatidylglycerol, and cardiolipin. All phospholipids contain sn-glycerol-3-phosphate esterified with fatty acids at the sn-1 and sn-2 positions. The reaction starts from a glycerone phosphate (dihydroxyacetone phosphate) produced in glycolysis. The glycerone phosphate is transformed into an sn-glycerol 3-phosphate (glycerol 3 phosphate) by NADPH-driven glycerol-3-phosphate dehydrogenase. sn-Glycerol 3-phosphate is transformed to a 1-acyl-sn-glycerol 3-phosphate (lysophosphatidic acid). This can be achieved by an sn-glycerol-3-phosphate acyltransferase that interacts either with a long-chain acyl-CoA or with an acyl-[acp]. The 1-acyl-sn-glycerol 3-phosphate is transformed into a 1,2-diacyl-sn-glycerol 3-phosphate (phosphatidic acid) through a 1-acylglycerol-3-phosphate O-acyltransferase. This compound is then converted into a CPD-diacylglycerol through a CTP phosphatidate cytididyltransferase. CPD-diacylglycerol can be transformed either into an L-1-phosphatidylserine or an L-1-phosphatidylglycerol-phosphate through a phosphatidylserine synthase or a phosphatidylglycerophosphate synthase, respectively. The L-1-phosphatidylserine transforms into L-1-phosphatidylethanolamine through a phosphatidylserine decarboxylase. On the other hand, L-1-phosphatidylglycerol-phosphate gets transformed into an L-1-phosphatidyl-glycerol through a phosphatidylglycerophosphatase. These 2 products combine to produce a cardiolipin and an ethanolamine. The L-1 phosphatidyl-glycerol can also interact with cardiolipin synthase resulting in a glycerol and a cardiolipin.

## References
PMID 19165319

Pathway: Cardiolipin Biosynthesis CL(15:0cyclo/19:iso/15:0cyclo/19:iso) (SMP0669755)